A KEGG organism pathway
Organism: Hydrogenophaga sp. PAMC20947 (Prokaryotes > Bacteria > Betaproteobacteria > Hydrogenophaga)
Derived from the reference map by orthology, which does not show that the pathway is active here.

Genes:
- recJ (E5678_21565): single-stranded-DNA-specific exonuclease RecJ [K07462; EC 3.1.-.-]
- ssb (E5678_19095): single-stranded DNA-binding protein [K03111]
- recO (E5678_00950): DNA repair protein RecO [K03584]
- recR (E5678_06145): recombination protein RecR [K06187]
- recA (E5678_17955): recombinase RecA [K03553]
- polA (E5678_07780): DNA polymerase I [K02335; EC 2.7.7.7]
- ruvA (E5678_13805): Holliday junction branch migration protein RuvA [K03550]
- ruvB (E5678_13785): Holliday junction branch migration DNA helicase RuvB [K03551; EC 5.6.2.4]
- ruvC (E5678_20495): crossover junction endodeoxyribonuclease RuvC [K01159; EC 3.1.21.10]
- recG (E5678_14520): ATP-dependent DNA helicase RecG [K03655; EC 5.6.2.4]
- dnaE (E5678_02620): DNA polymerase III subunit alpha [K02337; EC 2.7.7.7]
- E5678_17575: DNA polymerase III subunit beta [K02338; EC 2.7.7.7]
- E5678_06155: DNA polymerase III subunit gamma/tau [K02343; EC 2.7.7.7]
- E5678_19325: DNA polymerase III subunit delta [K02340; EC 2.7.7.7]
- E5678_05815: DNA polymerase III subunit delta' [K02341; EC 2.7.7.7]
- dnaQ (E5678_06550): DNA polymerase III subunit epsilon [K02342; EC 2.7.7.7]
- E5678_07170: DNA polymerase III subunit epsilon [K02342; EC 2.7.7.7]
- E5678_15035: DNA polymerase III subunit epsilon [K02342; EC 2.7.7.7]
- E5678_17285: 3'-5' exonuclease [K02342; EC 2.7.7.7]
- E5678_20175: 3'-5' exonuclease [K02342; EC 2.7.7.7]
- E5678_05125: DNA polymerase III subunit chi [K02339; EC 2.7.7.7]
- priA (E5678_15380): primosomal protein N' [K04066; EC 5.6.2.4]
- priB (E5678_07135): primosomal replication protein N [K02686]

This pathway is Homologous recombination - Hydrogenophaga sp. PAMC20947.
KEGG pathway hyc03440
Class: Genetic Information Processing > Replication and repair
